Nucleotide salvage pathway in Bacillus cereus NVH0597 99
Subsystem of AGORA2 Bacillus cereus NVH0597 99, a genome-scale metabolic model of Bacillus cereus NVH0597 99, version 2.01. It holds 4 reactions and 7 genes.

reaction | equation | compartment | EC | gene rule | PMID
Adenine Phosphoribosyltransferase | Adenine + 5-Phospho-alpha-D-ribose 1-diphosphate → AMP + Diphosphate | cytosol | 2.4.2.7, 2.4.2.8 | BC059799_RS10575 or WP_000346214.1 | -
Guanine Phosphoribosyltransferase | Guanine + 5-Phospho-alpha-D-ribose 1-diphosphate → GMP + Diphosphate | cytosol | 2.4.2.22, 2.4.2.7, 2.4.2.8 | BC059799_RS23965 or BC059799_RS22190 | -
Hypoxanthine Phosphoribosyltransferase (Hypoxanthine) | Hypoxanthine + 5-Phospho-alpha-D-ribose 1-diphosphate → IMP + Diphosphate | cytosol | 2.4.2.8 | BC059799_RS22190 or BC059799_RS23965 | -
uracil phosphoribosyltransferase | 5-Phospho-alpha-D-ribose 1-diphosphate + uracil → Diphosphate + UMP | cytosol | 2.4.2.9 | (BC059799_RS11240 or BC059799_RS07205 or WP_000517539.1) and BC059799_RS07205 | -

Genes: BC059799_RS10575, WP_000346214.1, BC059799_RS23965, BC059799_RS22190, BC059799_RS11240, BC059799_RS07205, WP_000517539.1